A KEGG organism pathway
Organism: Mycobacterium tuberculosis H37Rv (Prokaryotes > Bacteria > Actinomycetota > Mycobacterium) (part 1 of 2)
Projected from a reference pathway through KEGG orthologs, so not all of it need apply to this organism.

Reaction sequence 1
1. beta-D-Glucose 6-phosphate <=> D-Glucono-1,5-lactone 6-phosphate. beta-D-Glucose 6-phosphate + NADP+ <=> D-Glucono-1,5-lactone 6-phosphate + NADPH + H+ (R02736, EC 1.1.1.363, 1.1.1.49). Catalysed by glucose-6-phosphate 1-dehydrogenase: zwf1 (Rv1121), zwf2 (Rv1447c). Alternatively: beta-D-Glucose 6-phosphate + NAD+ <=> D-Glucono-1,5-lactone 6-phosphate + NADH + H+ (R10907, EC 1.1.1.363). Catalysed by glucose-6-phosphate 1-dehydrogenase: zwf1, zwf2.
2. D-Glucono-1,5-lactone 6-phosphate <=> 6-Phospho-D-gluconate. D-Glucono-1,5-lactone 6-phosphate + H2O <=> 6-Phospho-D-gluconate (R02035, EC 3.1.1.31). Catalysed by 6-phosphogluconolactonase: devB (Rv1445c).
3. 6-Phospho-D-gluconate <=> D-Ribulose 5-phosphate. 6-Phospho-D-gluconate + NADP+ <=> D-Ribulose 5-phosphate + CO2 + NADPH + H+ (R01528, EC 1.1.1.44). Catalysed by 6-phosphogluconate dehydrogenase: gnd2 (Rv1122), gnd1 (Rv1844c). Alternatively: 6-Phospho-D-gluconate + NAD+ <=> D-Ribulose 5-phosphate + CO2 + NADH + H+ (R10221, EC 1.1.1.343). Catalysed by 6-phosphogluconate dehydrogenase: gnd2, gnd1.
4. D-Ribulose 5-phosphate <=> D-Xylulose 5-phosphate (R01529, EC 5.1.3.1). Catalysed by ribulose-phosphate 3-epimerase: rpe (Rv1408).
5. From the product of step 3: D-Ribulose 5-phosphate <=> D-Ribose 5-phosphate. D-Ribose 5-phosphate <=> D-Ribulose 5-phosphate (R01056, EC 5.3.1.6). Catalysed by ribose 5-phosphate isomerase B: rpiB (Rv2465c).
6. D-Ribose 5-phosphate + D-Xylulose 5-phosphate <=> Sedoheptulose 7-phosphate + D-Glyceraldehyde 3-phosphate. Sedoheptulose 7-phosphate + D-Glyceraldehyde 3-phosphate <=> D-Ribose 5-phosphate + D-Xylulose 5-phosphate (R01641, EC 2.2.1.1). Catalysed by transketolase: tkt (Rv1449c).
7. Sedoheptulose 7-phosphate + D-Glyceraldehyde 3-phosphate <=> D-Erythrose 4-phosphate + D-Fructose 6-phosphate (R08575, EC 2.2.1.2). Catalysed by transaldolase: tal (Rv1448c).
8. D-Erythrose 4-phosphate + D-Xylulose 5-phosphate <=> D-Fructose 6-phosphate + D-Glyceraldehyde 3-phosphate. D-Fructose 6-phosphate + D-Glyceraldehyde 3-phosphate <=> D-Erythrose 4-phosphate + D-Xylulose 5-phosphate (R01067, EC 2.2.1.1). Catalysed by transketolase: tkt.
9. D-Fructose 6-phosphate <=> alpha-D-Glucose 6-phosphate. alpha-D-Glucose 6-phosphate <=> D-Fructose 6-phosphate (R13199, EC 5.3.1.9). Catalysed by glucose-6-phosphate isomerase: pgi (Rv0946c).
10. alpha-D-Glucose 6-phosphate <=> beta-D-Glucose 6-phosphate (R02739, EC 5.3.1.9). Catalysed by glucose-6-phosphate isomerase: pgi.

Reaction sequence 2 (genes listed for only part of it)
1. Oxaloacetate + Propanoyl-CoA <=> 2-Methylcitrate. 2-Methylcitrate + CoA <=> Propanoyl-CoA + Oxaloacetate + H2O (R00931, EC 2.3.3.5). Catalysed by 2-methylcitrate synthase: prpC (Rv1131).
2. 2-Methylcitrate <=> 2-Methyl-trans-aconitate. Reaction R11263. No gene is listed for this step.
3. 2-Methyl-trans-aconitate <=> (Z)-But-2-ene-1,2,3-tricarboxylate. Reaction R11264. No gene is listed for this step.
Alternative to steps 2-3: 2-Methylcitrate <=> (Z)-But-2-ene-1,2,3-tricarboxylate. 2-Methylcitrate <=> (Z)-But-2-ene-1,2,3-tricarboxylate + H2O (R04424, EC 4.2.1.79). Catalysed by 2-methylcitrate dehydratase: prpD (Rv1130).
4. (Z)-But-2-ene-1,2,3-tricarboxylate <=> (2S,3R)-3-Hydroxybutane-1,2,3-tricarboxylate. (2S,3R)-3-Hydroxybutane-1,2,3-tricarboxylate <=> (Z)-But-2-ene-1,2,3-tricarboxylate + H2O (R04425, EC 4.2.1.99). Catalysed by aconitate hydratase A / 2-methylisocitrate dehydratase: acn (Rv1475c).
5. (2S,3R)-3-Hydroxybutane-1,2,3-tricarboxylate <=> Succinate. (2S,3R)-3-Hydroxybutane-1,2,3-tricarboxylate <=> Pyruvate + Succinate (R00409, EC 4.1.3.30). Catalysed by isocitrate/methylisocitrate lyase: icl1 (Rv0467), aceAa (Rv1915), aceAb (Rv1916).
6. Succinate <=> Fumarate. Quinone + Succinate <=> Hydroquinone + Fumarate (R02164, EC 1.3.5.1). Catalysed by succinate dehydrogenase flavoprotein subunit: Rv0248c, sdhA (Rv3318); succinate dehydrogenase iron-sulfur subunit: Rv0247c, sdhB (Rv3319); succinate dehydrogenase cytochrome b subunit: sdhC (Rv3316); succinate dehydrogenase membrane anchor subunit: sdhD (Rv3317); succinate dehydrogenase flavoprotein subunit: frdA (Rv1552); succinate dehydrogenase iron-sulfur subunit: frdB (Rv1553); succinate dehydrogenase subunit C: frdC (Rv1554); succinate dehydrogenase subunit D: frdD (Rv1555).
7. Fumarate <=> (S)-Malate. (S)-Malate <=> Fumarate + H2O (R01082, EC 4.2.1.2). Catalysed by fumarate hydratase, class II: fum (Rv1098c).
8. (S)-Malate <=> Oxaloacetate. (S)-Malate + NAD+ <=> Oxaloacetate + NADH + H+ (R00342, EC 1.1.1.37). Catalysed by malate dehydrogenase: mdh (Rv1240). Alternatively: (S)-Malate + Quinone <=> Oxaloacetate + Hydroquinone (R00361, EC 1.1.5.4). Catalysed by malate dehydrogenase (quinone): mqo (Rv2852c).

Reaction sequence 3
1. Sulfate <=> Adenylyl sulfate. ATP + Sulfate <=> Diphosphate + Adenylyl sulfate (R00529, EC 2.7.7.4). Catalysed by bifunctional enzyme CysN/CysC: Rv1286; sulfate adenylyltransferase subunit 2: cysD (Rv1285).
2. Adenylyl sulfate <=> 3'-Phosphoadenylyl sulfate. ATP + Adenylyl sulfate <=> ADP + 3'-Phosphoadenylyl sulfate (R00509, EC 2.7.1.25). Catalysed by bifunctional enzyme CysN/CysC: Rv1286.
3. 3'-Phosphoadenylyl sulfate <=> Sulfite. Thioredoxin + 3'-Phosphoadenylyl sulfate <=> Thioredoxin disulfide + Sulfite + Adenosine 3',5'-bisphosphate (R02021, EC 1.8.4.8). Catalysed by phosphoadenosine phosphosulfate reductase: cysH (Rv2392).
4. Sulfite <=> Hydrogen sulfide. Hydrogen sulfide + 6 Oxidized ferredoxin + 3 H2O <=> Sulfite + 6 Reduced ferredoxin + 6 H+ (R00859, EC 1.8.7.1). Catalysed by sulfite reductase (ferredoxin): sirA (Rv2391).

Reaction sequence 4
1. Nitrate <=> Nitrite. Nitrite + Acceptor + H2O <=> Nitrate + Reduced acceptor (R00798, EC 1.7.99.-). Catalysed by nitrate reductase / nitrite oxidoreductase, alpha subunit: narG (Rv1161), narX (Rv1736c); nitrate reductase / nitrite oxidoreductase, beta subunit: narH (Rv1162); nitrate reductase gamma subunit: narI (Rv1164). Alternatively: Nitrate + Hydroquinone <=> Nitrite + Quinone + H2O (R09497, EC 1.7.5.1). Catalysed by nitrate reductase / nitrite oxidoreductase, alpha subunit: narG, narX; nitrate reductase / nitrite oxidoreductase, beta subunit: narH; nitrate reductase gamma subunit: narI.
2. Nitrite <=> Ammonia. Ammonia + 3 NAD+ + 2 H2O <=> Nitrite + 3 NADH + 3 H+ (R00787, EC 1.7.1.15). Catalysed by nitrite reductase (NADH) large subunit: nirB (Rv0252); nitrite reductase (NADH) small subunit: nirD (Rv0253).

Reaction sequence 5
1. Acetyl-CoA <=> Acetyl phosphate. Acetyl-CoA + Orthophosphate <=> CoA + Acetyl phosphate (R00230, EC 2.3.1.8). Catalysed by phosphate acetyltransferase: pta (Rv0408).
2. Acetyl phosphate <=> Acetate. ATP + Acetate <=> ADP + Acetyl phosphate (R00315, EC 2.7.2.1). Catalysed by acetate kinase: ackA (Rv0409).

Reaction sequence 6 (genes listed for only part of it)
1. Acetyl-CoA <=> Pyruvate. 2 Reduced ferredoxin + Acetyl-CoA + CO2 + 2 H+ <=> 2 Oxidized ferredoxin + Pyruvate + CoA (R01196, EC 1.2.7.11). Catalysed by 2-oxoglutarate/2-oxoacid ferredoxin oxidoreductase subunit alpha: Rv2455c; 2-oxoglutarate/2-oxoacid ferredoxin oxidoreductase subunit beta: Rv2454c.
2. Pyruvate <=> Phosphoenolpyruvate. ATP + Pyruvate + Orthophosphate <=> AMP + Phosphoenolpyruvate + Diphosphate (R00206, EC 2.7.9.1). Catalysed by pyruvate, orthophosphate dikinase: ppdK (Rv1127c).
3. Phosphoenolpyruvate <=> Oxaloacetate. Reaction R00345. No gene is listed for this step.
Alternative to steps 2-3: Pyruvate <=> Oxaloacetate. ATP + Pyruvate + HCO3- <=> ADP + Orthophosphate + Oxaloacetate (R00344, EC 6.4.1.1). Catalysed by pyruvate carboxylase: pca (Rv2967c).
4. Oxaloacetate <=> (S)-Malate. Reaction R00342 (mdh), as in step 8 of reaction sequence 2.
5. (S)-Malate <=> Fumarate. Reaction R01082 (fum), as in step 7 of reaction sequence 2.
6. Fumarate <=> Succinate. Reaction R02164 (Rv0248c, sdhA, Rv0247c, sdhB, sdhC, sdhD, frdA, frdB, frdC, frdD), as in step 6 of reaction sequence 2.
7. Succinate <=> Succinyl-CoA. ATP + Succinate + CoA <=> ADP + Orthophosphate + Succinyl-CoA (R00405, EC 6.2.1.5). Catalysed by succinyl-CoA synthetase alpha subunit: sucD (Rv0952); succinyl-CoA synthetase beta subunit: sucC (Rv0951).
8. Succinyl-CoA <=> 2-Oxoglutarate. 2 Reduced ferredoxin + Succinyl-CoA + CO2 + 2 H+ <=> 2 Oxidized ferredoxin + 2-Oxoglutarate + CoA (R01197, EC 1.2.7.11, 1.2.7.3). Catalysed by 2-oxoglutarate/2-oxoacid ferredoxin oxidoreductase subunit alpha: Rv2455c; 2-oxoglutarate/2-oxoacid ferredoxin oxidoreductase subunit beta: Rv2454c.
9. 2-Oxoglutarate <=> Isocitrate. Isocitrate + NADP+ <=> 2-Oxoglutarate + CO2 + NADPH + H+ (R00267, EC 1.1.1.42). Catalysed by isocitrate dehydrogenase: icd2 (Rv0066c), icd1 (Rv3339c).
10. Isocitrate <=> cis-Aconitate. Isocitrate <=> cis-Aconitate + H2O (R01900, EC 4.2.1.3). Catalysed by aconitate hydratase: acn.
11. cis-Aconitate <=> Citrate. Citrate <=> cis-Aconitate + H2O (R01325, EC 4.2.1.3). Catalysed by aconitate hydratase: acn.
12. Citrate <=> (3S)-Citryl-CoA. Reaction R01322. No gene is listed for this step.
13. (3S)-Citryl-CoA <=> Oxaloacetate + Acetyl-CoA. Reaction R00354. No gene is listed for this step.

Reaction sequence 7 (genes listed for only part of it)
1. CO2 + D-Ribulose 1,5-bisphosphate <=> 3-Phospho-D-glycerate. Reaction R00024. No gene is listed for this step.
2. 3-Phospho-D-glycerate <=> 3-Phospho-D-glyceroyl phosphate. ATP + 3-Phospho-D-glycerate <=> ADP + 3-Phospho-D-glyceroyl phosphate (R01512, EC 2.7.2.3). Catalysed by phosphoglycerate kinase: pgk (Rv1437).
3. 3-Phospho-D-glyceroyl phosphate <=> D-Glyceraldehyde 3-phosphate. D-Glyceraldehyde 3-phosphate + Orthophosphate + NAD+ <=> 3-Phospho-D-glyceroyl phosphate + NADH + H+ (R01061, EC 1.2.1.12). Catalysed by glyceraldehyde 3-phosphate dehydrogenase (phosphorylating): gap (Rv1436).
4. D-Glyceraldehyde 3-phosphate <=> Glycerone phosphate (R01015, EC 5.3.1.1). Catalysed by triosephosphate isomerase (TIM): tpi (Rv1438).
5. D-Glyceraldehyde 3-phosphate + Glycerone phosphate <=> D-Fructose 1,6-bisphosphate. D-Fructose 1,6-bisphosphate <=> Glycerone phosphate + D-Glyceraldehyde 3-phosphate (R01068, EC 4.1.2.13). Catalysed by fructose-bisphosphate aldolase, class II: fba (Rv0363c).
6. D-Fructose 1,6-bisphosphate <=> D-Fructose 6-phosphate. D-Fructose 1,6-bisphosphate + H2O <=> D-Fructose 6-phosphate + Orthophosphate (R00762, EC 3.1.3.11). Catalysed by fructose-1,6-bisphosphatase II: glpX (Rv1099c); fructose-bisphosphatase: gpm2 (Rv3214).
7. D-Fructose 6-phosphate + D-Glyceraldehyde 3-phosphate <=> D-Erythrose 4-phosphate + D-Xylulose 5-phosphate. Reaction R01067 (tkt), as in step 8 of reaction sequence 1.
8. D-Erythrose 4-phosphate + Glycerone phosphate <=> Sedoheptulose 1,7-bisphosphate. Sedoheptulose 1,7-bisphosphate <=> Glycerone phosphate + D-Erythrose 4-phosphate (R01829, EC 4.1.2.13). Catalysed by fructose-bisphosphate aldolase, class II: fba.
9. From the product of step 7: D-Erythrose 4-phosphate + D-Fructose 6-phosphate <=> Sedoheptulose 7-phosphate + D-Glyceraldehyde 3-phosphate. Reaction R08575 (tal), as in step 7 of reaction sequence 1.
10. From the product of step 8: Sedoheptulose 1,7-bisphosphate <=> Sedoheptulose 7-phosphate. Reaction R01845. No gene is listed for this step.
11. Sedoheptulose 7-phosphate + D-Glyceraldehyde 3-phosphate <=> D-Ribose 5-phosphate + D-Xylulose 5-phosphate. Reaction R01641 (tkt), as in step 6 of reaction sequence 1.
12. D-Ribose 5-phosphate <=> D-Ribulose 5-phosphate. Reaction R01056 (rpiB), as in step 5 of reaction sequence 1.
13. From the product of step 11: D-Xylulose 5-phosphate <=> D-Ribulose 5-phosphate. Reaction R01529 (rpe), as in step 4 of reaction sequence 1.
14. D-Ribulose 5-phosphate <=> D-Ribulose 1,5-bisphosphate. Reaction R01523. No gene is listed for this step.

Reaction sequence 8
1. 5-Amino-6-(1-D-ribitylamino)uracil <=> 5-Amino-5-(4-hydroxybenzyl)-6-(D-ribitylimino)-5,6-dihydrouracil. 5-Amino-6-(1-D-ribitylamino)uracil + L-Tyrosine + S-Adenosyl-L-methionine <=> 5-Amino-5-(4-hydroxybenzyl)-6-(D-ribitylimino)-5,6-dihydrouracil + Iminoglycine + L-Methionine + 5'-Deoxyadenosine (R12161, EC 2.5.1.147). Catalysed by FO synthase: fbiC (Rv1173).
2. 5-Amino-5-(4-hydroxybenzyl)-6-(D-ribitylimino)-5,6-dihydrouracil <=> 7,8-Didemethyl-8-hydroxy-5-deazariboflavin. 5-Amino-5-(4-hydroxybenzyl)-6-(D-ribitylimino)-5,6-dihydrouracil + S-Adenosyl-L-methionine <=> 7,8-Didemethyl-8-hydroxy-5-deazariboflavin + Ammonia + L-Methionine + 5'-Deoxyadenosine (R12162, EC 4.3.1.32). Catalysed by FO synthase: fbiC.
3. New starting compound: (2S)-2-Phospholactate <=> (2S)-Lactyl-2-diphospho-5'-guanosine. (2S)-2-Phospholactate + GTP <=> (2S)-Lactyl-2-diphospho-5'-guanosine + Diphosphate (R09397, EC 2.7.7.68). Catalysed by 2-phospho-L-lactate/phosphoenolpyruvate guanylyltransferase: Rv2983.
4. (2S)-Lactyl-2-diphospho-5'-guanosine + 7,8-Didemethyl-8-hydroxy-5-deazariboflavin <=> Coenzyme F420-0. 7,8-Didemethyl-8-hydroxy-5-deazariboflavin + (2S)-Lactyl-2-diphospho-5'-guanosine <=> Coenzyme F420-0 + GMP (R09398, EC 2.7.8.28). Catalysed by LPPG:FO 2-phospho-L-lactate transferase: fbiA (Rv3261).
5. Coenzyme F420-0 <=> Coenzyme F420-1. Coenzyme F420-0 + GTP + L-Glutamate <=> Coenzyme F420-1 + GDP + Orthophosphate (R09399, EC 6.3.2.31). Catalysed by dehydro coenzyme F420 reductase / coenzyme F420-0:L-glutamate ligase / coenzyme F420-1:gamma-L-glutamate ligase: fbiB (Rv3262).
6. Coenzyme F420-1 <=> Coenzyme F420. Coenzyme F420-1 + GTP + L-Glutamate <=> Coenzyme F420 + GDP + Orthophosphate (R09400, EC 6.3.2.34). Catalysed by dehydro coenzyme F420 reductase / coenzyme F420-0:L-glutamate ligase / coenzyme F420-1:gamma-L-glutamate ligase: fbiB.

Further reactions
Acetyl-CoA <=> Malonyl-CoA. ATP + Acetyl-CoA + HCO3- <=> ADP + Orthophosphate + Malonyl-CoA (R00742, EC 6.4.1.2). Catalysed by acetyl-CoA carboxylase biotin carboxyl carrier protein: TB7.3 (Rv3221c); acetyl-CoA/propionyl-CoA/long-chain acyl-CoA carboxylase, biotin carboxylase, biotin carboxyl carrier protein: accA3 (Rv3285); acetyl-CoA/propionyl-CoA carboxylase carboxyl transferase subunit: accD6 (Rv2247).
3-Hydroxypropionyl-CoA <=> Propenoyl-CoA. 3-Hydroxypropionyl-CoA <=> Propenoyl-CoA + H2O (R03045, EC 4.2.1.17). Catalysed by enoyl-CoA hydratase: echA8 (Rv1070c), echA12 (Rv1472), echA14 (Rv2486), echA17 (Rv3039c); 3-hydroxyacyl-CoA dehydrogenase / enoyl-CoA hydratase / 3-hydroxybutyryl-CoA epimerase: fadB (Rv0860).
Propanoyl-CoA <=> (S)-Methylmalonyl-CoA. ATP + Propanoyl-CoA + HCO3- <=> ADP + Orthophosphate + (S)-Methylmalonyl-CoA (R01859, EC 6.4.1.3). Catalysed by acetyl-CoA/propionyl-CoA/long-chain acyl-CoA carboxylase, biotin carboxylase, biotin carboxyl carrier protein: accA3; acetyl-CoA/propionyl-CoA carboxylase carboxyl transferase subunit: accD6; propionyl-CoA/long-chain acyl-CoA carboxylase carboxyl transferase subunit: accD5 (Rv3280); acyl-CoA carboxylase epsilon subunit: accE5 (Rv3281).
(S)-Methylmalonyl-CoA <=> (R)-Methylmalonyl-CoA. (R)-Methylmalonyl-CoA <=> (S)-Methylmalonyl-CoA (R02765, EC 5.1.99.1). Catalysed by methylmalonyl-CoA/ethylmalonyl-CoA epimerase: Rv1322A.
(R)-Methylmalonyl-CoA <=> Succinyl-CoA (R00833, EC 5.4.99.2). Catalysed by methylmalonyl-CoA mutase: mutA (Rv1492), mutB (Rv1493).
Crotonoyl-CoA <=> (S)-3-Hydroxybutanoyl-CoA. (S)-3-Hydroxybutanoyl-CoA <=> Crotonoyl-CoA + H2O (R03026, EC 4.2.1.17). Catalysed by enoyl-CoA hydratase: echA8, echA12, echA14, echA17; 3-hydroxyacyl-CoA dehydrogenase / enoyl-CoA hydratase / 3-hydroxybutyryl-CoA epimerase: fadB.
(S)-3-Hydroxybutanoyl-CoA <=> Acetoacetyl-CoA. (S)-3-Hydroxybutanoyl-CoA + NAD+ <=> Acetoacetyl-CoA + NADH + H+ (R01975, EC 1.1.1.35). Catalysed by 3-hydroxyacyl-CoA dehydrogenase / enoyl-CoA hydratase / 3-hydroxybutyryl-CoA epimerase: fadB.
Acetoacetyl-CoA <=> Acetyl-CoA. 2 Acetyl-CoA <=> CoA + Acetoacetyl-CoA (R00238, EC 2.3.1.16, 2.3.1.9). Catalysed by acetyl-CoA C-acetyltransferase: fadA2 (Rv0243), Rv0859, Rv0914c, fadA3 (Rv1074c), fadA4 (Rv1323), Rv1867, ltp3 (Rv3523), fadA5 (Rv3546), fadA6 (Rv3556c); acetyl-CoA acyltransferase: fadA5 (Rv3546), fadA6 (Rv3556c), ltp1 (Rv2790c).
2-Hydroxy-2,4-pentadienoate <=> 4-Hydroxy-2-oxopentanoate. 2-Hydroxy-2,4-pentadienoate + H2O <=> 4-Hydroxy-2-oxopentanoate (R02601, EC 4.2.1.80). Catalysed by 2-keto-4-pentenoate hydratase: hsaE (Rv3536c).
4-Hydroxy-2-oxopentanoate <=> Pyruvate + Acetaldehyde. Acetaldehyde + Pyruvate <=> 4-Hydroxy-2-oxopentanoate (R00750, EC 4.1.3.39). Catalysed by 4-hydroxy 2-oxovalerate aldolase: mhpE (Rv3469c), hsaF (Rv3534c).
Acetaldehyde <=> Acetyl-CoA. Acetaldehyde + CoA + NAD+ <=> Acetyl-CoA + NADH + H+ (R00228, EC 1.2.1.10). Catalysed by acetaldehyde dehydrogenase: hsaG (Rv3535c).
(2S)-Ethylmalonyl-CoA <=> (2R)-Ethylmalonyl-CoA (R09979, EC 5.1.99.1). Catalysed by methylmalonyl-CoA/ethylmalonyl-CoA epimerase: Rv1322A.
Oxaloacetate + Acetyl-CoA <=> Citrate. Citrate + CoA <=> Acetyl-CoA + H2O + Oxaloacetate (R00351, EC 2.3.3.1, 2.3.3.5). Catalysed by citrate synthase: citA (Rv0889c), gltA2 (Rv0896), prpC.
Isocitrate <=> Oxalosuccinate. Isocitrate + NADP+ <=> Oxalosuccinate + NADPH + H+ (R01899, EC 1.1.1.42). Catalysed by isocitrate dehydrogenase: icd2, icd1.
Oxalosuccinate <=> 2-Oxoglutarate. Oxalosuccinate <=> 2-Oxoglutarate + CO2 (R00268, EC 1.1.1.42). Catalysed by isocitrate dehydrogenase: icd2, icd1.
2-Oxoglutarate <=> L-Glutamate. L-Glutamate + NADP+ + H2O <=> 2-Oxoglutarate + Ammonia + NADPH + H+ (R00248, EC 1.4.1.13). Catalysed by glutamate synthase (NADPH) large chain: gltB (Rv3859c); glutamate synthase (NADPH) small chain: gltD (Rv3858c).
5-Aminopentanoate <=> 5-Oxopentanoate. 5-Aminopentanoate + 2-Oxoglutarate <=> 5-Oxopentanoate + L-Glutamate (R02274, EC 2.6.1.48). Catalysed by 4-aminobutyrate aminotransferase / (S)-3-amino-2-methylpropionate transaminase / 5-aminovalerate transaminase: gabT (Rv2589).
5-Oxopentanoate <=> Glutarate. 5-Oxopentanoate + NAD+ + H2O <=> Glutarate + NADH + H+ (R02401, EC 1.2.1.20). Catalysed by succinate-semialdehyde dehydrogenase / glutarate-semialdehyde dehydrogenase: gabD1 (Rv0234c), gabD2 (Rv1731).
Glutaryl-CoA <=> Crotonoyl-CoA. Glutaryl-CoA + Electron-transferring flavoprotein <=> Crotonoyl-CoA + Reduced electron-transferring flavoprotein + CO2 (R02488, EC 1.3.8.6). Catalysed by glutaryl-CoA dehydrogenase: fadE7 (Rv0400c).
L-2-Aminoadipate 6-semialdehyde <=> L-2-Aminoadipate (R13037). Catalysed by L-aminoadipate-semialdehyde dehydrogenase: pcd (Rv3293).
Glycine <=> L-Serine. 5,10-Methylenetetrahydrofolate + Glycine + H2O <=> Tetrahydrofolate + L-Serine (R00945, EC 2.1.2.1). Catalysed by glycine hydroxymethyltransferase: glyA2 (Rv0070c), glyA1 (Rv1093).
D-Glycerate <=> 2-Phospho-D-glycerate. D-Glycerate + ATP <=> 2-Phospho-D-glycerate + ADP (R08572, EC 2.7.1.165). Catalysed by glycerate 2-kinase: Rv2205c.
2-Phospho-D-glycerate <=> Phosphoenolpyruvate. 2-Phospho-D-glycerate <=> Phosphoenolpyruvate + H2O (R00658, EC 4.2.1.11). Catalysed by enolase 1/2/3: eno (Rv1023).
trans-Cinnamate <=> cis-3-(3-Carboxyethenyl)-3,5-cyclohexadiene-1,2-diol. trans-Cinnamate + Oxygen + NADH + H+ <=> cis-3-(3-Carboxyethenyl)-3,5-cyclohexadiene-1,2-diol + NAD+ (R06783, EC 1.14.12.19). Catalysed by 3-phenylpropionate/trans-cinnamate dioxygenase ferredoxin reductase component: Rv1869c.
5-Carboxy-2-pentenoyl-CoA <=> (3S)-3-Hydroxyadipyl-CoA. 5-Carboxy-2-pentenoyl-CoA + H2O <=> (3S)-3-Hydroxyadipyl-CoA (R06942, EC 4.2.1.17). Catalysed by enoyl-CoA hydratase: echA8, echA12, echA14, echA17; 3-hydroxyacyl-CoA dehydrogenase / enoyl-CoA hydratase / 3-hydroxybutyryl-CoA epimerase: fadB.
(3S)-3-Hydroxyadipyl-CoA <=> 3-Oxoadipyl-CoA. (3S)-3-Hydroxyadipyl-CoA + NAD+ <=> 3-Oxoadipyl-CoA + NADH + H+ (R06941, EC 1.1.1.157, 1.1.1.35). Catalysed by 3-hydroxybutyryl-CoA dehydrogenase: fadB2 (Rv0468), fadB3 (Rv1715); 3-hydroxyacyl-CoA dehydrogenase / enoyl-CoA hydratase / 3-hydroxybutyryl-CoA epimerase: fadB.
3-Oxoadipyl-CoA <=> Succinyl-CoA. Succinyl-CoA + Acetyl-CoA <=> CoA + 3-Oxoadipyl-CoA (R00829, EC 2.3.1.16). Catalysed by acetyl-CoA acyltransferase: fadA5, fadA6, ltp1.
Acetate <=> Acetyl-CoA. ATP + Acetate + CoA <=> AMP + Diphosphate + Acetyl-CoA (R00235, EC 6.2.1.1). Catalysed by acetyl-CoA synthetase: acs (Rv3667).
10-Formyltetrahydrofolate <=> 5,10-Methenyltetrahydrofolate. 5,10-Methenyltetrahydrofolate + H2O <=> 10-Formyltetrahydrofolate + H+ (R01655, EC 3.5.4.9). Catalysed by methylenetetrahydrofolate dehydrogenase (NADP+) / methenyltetrahydrofolate cyclohydrolase: folD (Rv3356c).
5,10-Methenyltetrahydrofolate <=> 5,10-Methylenetetrahydrofolate. 5,10-Methylenetetrahydrofolate + NADP+ <=> 5,10-Methenyltetrahydrofolate + NADPH (R01220, EC 1.5.1.5). Catalysed by methylenetetrahydrofolate dehydrogenase (NADP+) / methenyltetrahydrofolate cyclohydrolase: folD.
(2R)-3-Sulfolactate <=> 3-Sulfopyruvate. (2R)-3-Sulfolactate + NAD+ <=> 3-Sulfopyruvate + NADH + H+ (R07136, EC 1.1.1.37). Catalysed by malate dehydrogenase: mdh.
L-Aspartate <=> 4-Phospho-L-aspartate. ATP + L-Aspartate <=> ADP + 4-Phospho-L-aspartate (R00480, EC 2.7.2.4). Catalysed by aspartate kinase: ask (Rv3709c).
4-Phospho-L-aspartate <=> L-Aspartate 4-semialdehyde. L-Aspartate 4-semialdehyde + Orthophosphate + NADP+ <=> 4-Phospho-L-aspartate + NADPH + H+ (R02291, EC 1.2.1.11). Catalysed by aspartate-semialdehyde dehydrogenase: asd (Rv3708c).
3-Oxopropanoate <=> Acetyl-CoA. 3-Oxopropanoate + CoA + NAD+ <=> Acetyl-CoA + CO2 + NADH + H+ (R00705, EC 1.2.1.18, 1.2.1.27). Catalysed by malonate-semialdehyde dehydrogenase (acetylating) / methylmalonate-semialdehyde dehydrogenase: mmsA (Rv0753c).
3-Oxopropanoate <=> Acetyl-CoA. 3-Oxopropanoate + CoA + NADP+ <=> Acetyl-CoA + CO2 + NADPH + H+ (R00706, EC 1.2.1.18). Catalysed by malonate-semialdehyde dehydrogenase (acetylating) / methylmalonate-semialdehyde dehydrogenase: mmsA.
D-Fructose 6-phosphate <=> D-Fructose 1,6-bisphosphate. ATP + D-Fructose 6-phosphate <=> ADP + D-Fructose 1,6-bisphosphate (R00756, EC 2.7.1.11). Catalysed by 6-phosphofructokinase 2: pfkB (Rv2029c); ATP-dependent phosphofructokinase / diphosphate-dependent phosphofructokinase: pfkA (Rv3010c).
Acetaldehyde <=> Acetate. Acetaldehyde + NAD+ + H2O <=> Acetate + NADH + H+ (R00710, EC 1.2.1.3). Catalysed by aldehyde dehydrogenase (NAD+): Rv0147, Rv0223c, aldA (Rv0768).
Acetaldehyde <=> Acetate. Acetaldehyde + NADP+ + H2O <=> Acetate + NADPH + H+ (R00711, EC 1.2.1.-). Catalysed by aldehyde dehydrogenase: Rv0458.
Glycolate <=> Glyoxylate. Glycolate + Oxygen <=> Glyoxylate + Hydrogen peroxide (R00475, EC 1.1.3.15). Catalysed by glycolate dehydrogenase FAD-linked subunit: Rv1257c.
Glycolate <=> Glyoxylate. Glycolate + Acceptor <=> Glyoxylate + Reduced acceptor (R00476, EC 1.1.99.14). Catalysed by glycolate dehydrogenase FAD-linked subunit: Rv1257c.
(S)-Malate <=> Glyoxylate. (S)-Malate + CoA <=> Acetyl-CoA + H2O + Glyoxylate (R00472, EC 2.3.3.9). Catalysed by malate synthase: glcB (Rv1837c).
Pyruvate <=> Phosphoenolpyruvate. ATP + Pyruvate <=> ADP + Phosphoenolpyruvate (R00200, EC 2.7.1.40). Catalysed by pyruvate kinase: pykA (Rv1617).
Phosphoenolpyruvate <=> Enolpyruvoyl-2-diphospho-5'-guanosine. Phosphoenolpyruvate + GTP <=> Enolpyruvoyl-2-diphospho-5'-guanosine + Diphosphate (R12646, EC 2.7.7.105). Catalysed by 2-phospho-L-lactate/phosphoenolpyruvate guanylyltransferase: Rv2983.
Enolpyruvoyl-2-diphospho-5'-guanosine + 7,8-Didemethyl-8-hydroxy-5-deazariboflavin <=> Dehydro coenzyme F420-0. Enolpyruvoyl-2-diphospho-5'-guanosine + 7,8-Didemethyl-8-hydroxy-5-deazariboflavin <=> GMP + Dehydro coenzyme F420-0 (R12648, EC 2.7.8.28). Catalysed by LPPG:FO 2-phospho-L-lactate transferase: fbiA.
Dehydro coenzyme F420-0 <=> Coenzyme F420-0. Coenzyme F420-0 + FMN <=> Dehydro coenzyme F420-0 + Reduced FMN (R12720, EC 1.3.8.17). Catalysed by dehydro coenzyme F420 reductase / coenzyme F420-0:L-glutamate ligase / coenzyme F420-1:gamma-L-glutamate ligase: fbiB.
Pyruvate <=> Acetyl-CoA. Pyruvate + CoA + NAD+ <=> Acetyl-CoA + CO2 + NADH + H+ (R00209, EC 1.2.1.104). Catalysed by pyruvate dehydrogenase E1 component: aceE (Rv2241); dihydrolipoyl dehydrogenase: lpdC (Rv0462); pyruvate dehydrogenase E2 component (dihydrolipoyllysine-residue acetyltransferase): dlaT (Rv2215).
Succinate semialdehyde <=> Succinate. Succinate semialdehyde + NAD+ + H2O <=> Succinate + NADH + H+ (R00713, EC 1.2.1.16). Catalysed by succinate-semialdehyde dehydrogenase / glutarate-semialdehyde dehydrogenase: gabD1, gabD2.
Succinate semialdehyde <=> Succinate. Succinate semialdehyde + NADP+ + H2O <=> Succinate + NADPH + H+ (R00714, EC 1.2.1.16, 1.2.1.79). Catalysed by succinate-semialdehyde dehydrogenase / glutarate-semialdehyde dehydrogenase: gabD1, gabD2.
(S)-3-Hydroxybutanoyl-CoA <=> Acetoacetyl-CoA. (S)-3-Hydroxybutanoyl-CoA + NADP+ <=> Acetoacetyl-CoA + NADPH + H+ (R01976, EC 1.1.1.157). Catalysed by 3-hydroxybutyryl-CoA dehydrogenase: fadB2, fadB3.
Oxaloacetate <=> Phosphoenolpyruvate. GTP + Oxaloacetate <=> GDP + Phosphoenolpyruvate + CO2 (R00431, EC 4.1.1.32). Catalysed by phosphoenolpyruvate carboxykinase (GTP): pckA (Rv0211).
Oxaloacetate <=> Phosphoenolpyruvate. ITP + Oxaloacetate <=> IDP + Phosphoenolpyruvate + CO2 (R00726, EC 4.1.1.32). Catalysed by phosphoenolpyruvate carboxykinase (GTP): pckA.
L-Glutamate <=> L-Glutamine. 2 L-Glutamate + NADP+ <=> L-Glutamine + 2-Oxoglutarate + NADPH + H+ (R00114, EC 1.4.1.13). Catalysed by glutamate synthase (NADPH) large chain: gltB; glutamate synthase (NADPH) small chain: gltD.
L-Glutamate <=> 2-Oxoglutarate. L-Glutamate + NAD+ + H2O <=> 2-Oxoglutarate + Ammonia + NADH + H+ (R00243, EC 1.4.1.2). Catalysed by glutamate dehydrogenase: gdh (Rv2476c).
2-Oxoglutarate <=> Succinyl-CoA. 2-Oxoglutarate + CoA + NAD+ <=> Succinyl-CoA + CO2 + NADH + H+ (R08549, EC 1.2.1.105). Catalysed by dihydrolipoyl dehydrogenase: lpdC; multifunctional 2-oxoglutarate metabolism enzyme: Rv1248c.
L-Glutamate <=> 4-Aminobutanoate. L-Glutamate <=> 4-Aminobutanoate + CO2 (R00261, EC 4.1.1.15). Catalysed by glutamate decarboxylase: gadB (Rv3432c).
4-Aminobutanoate <=> Succinate semialdehyde. 4-Aminobutanoate + 2-Oxoglutarate <=> Succinate semialdehyde + L-Glutamate (R01648, EC 2.6.1.19). Catalysed by 4-aminobutyrate aminotransferase / (S)-3-amino-2-methylpropionate transaminase / 5-aminovalerate transaminase: gabT.
L-Glutamate <=> L-Glutamyl-tRNA(Glu). tRNA(Glu) + L-Glutamate + ATP <=> L-Glutamyl-tRNA(Glu) + Diphosphate + AMP (R05578, EC 6.1.1.17). Catalysed by glutamyl-tRNA synthetase: gltS (Rv2992c).
L-Glutamyl-tRNA(Glu) <=> (S)-4-Amino-5-oxopentanoate. L-Glutamyl-tRNA(Glu) + NADPH + H+ <=> (S)-4-Amino-5-oxopentanoate + tRNA(Glu) + NADP+ (R04109, EC 1.2.1.70). Catalysed by glutamyl-tRNA reductase: hemA (Rv0509).
(S)-4-Amino-5-oxopentanoate <=> 5-Aminolevulinate. 5-Aminolevulinate <=> (S)-4-Amino-5-oxopentanoate (R02272, EC 5.4.3.8). Catalysed by glutamate-1-semialdehyde 2,1-aminomutase: hemL (Rv0524).
5-Aminolevulinate <=> Porphobilinogen. 2 5-Aminolevulinate <=> Porphobilinogen + 2 H2O (R00036, EC 4.2.1.24). Catalysed by porphobilinogen synthase: hemB (Rv0512).
Porphobilinogen <=> Hydroxymethylbilane. 4 Porphobilinogen + H2O <=> Hydroxymethylbilane + 4 Ammonia (R00084, EC 2.5.1.61). Catalysed by hydroxymethylbilane synthase: hemC (Rv0510).
Hydroxymethylbilane <=> Uroporphyrinogen III. Hydroxymethylbilane <=> Uroporphyrinogen III + H2O (R03165, EC 4.2.1.75). Catalysed by uroporphyrinogen-III synthase: Rv0260c; uroporphyrinogen III methyltransferase / synthase: hemD (Rv0511).
Uroporphyrinogen III <=> Precorrin 2. 2 S-Adenosyl-L-methionine + Uroporphyrinogen III <=> 2 S-Adenosyl-L-homocysteine + Precorrin 2 (R03194, EC 2.1.1.107). Catalysed by uroporphyrin-III C-methyltransferase / precorrin-2 dehydrogenase / sirohydrochlorin ferrochelatase: cysG (Rv2847c); uroporphyrinogen III methyltransferase / synthase: hemD.
Precorrin 2 <=> Sirohydrochlorin. Precorrin 2 + NAD+ <=> Sirohydrochlorin + NADH + H+ (R03947, EC 1.3.1.76). Catalysed by uroporphyrin-III C-methyltransferase / precorrin-2 dehydrogenase / sirohydrochlorin ferrochelatase: cysG.
Isocitrate <=> Glyoxylate. Isocitrate <=> Succinate + Glyoxylate (R00479, EC 4.1.3.1). Catalysed by isocitrate/methylisocitrate lyase: icl1, aceAa, aceAb.
3-Phospho-D-glycerate <=> 3-Phosphonooxypyruvate. 3-Phospho-D-glycerate + NAD+ <=> 3-Phosphonooxypyruvate + NADH + H+ (R01513, EC 1.1.1.95). Catalysed by D-3-phosphoglycerate dehydrogenase / 2-oxoglutarate reductase: serA2 (Rv0728c), serA1 (Rv2996c).
D-Fructose 6-phosphate <=> D-Fructose 1,6-bisphosphate. Diphosphate + D-Fructose 6-phosphate <=> Orthophosphate + D-Fructose 1,6-bisphosphate (R00764, EC 2.7.1.90). Catalysed by ATP-dependent phosphofructokinase / diphosphate-dependent phosphofructokinase: pfkA.
D-Ribose 5-phosphate <=> 5-Phospho-alpha-D-ribose 1-diphosphate. ATP + D-Ribose 5-phosphate <=> AMP + 5-Phospho-alpha-D-ribose 1-diphosphate (R01049, EC 2.7.6.1). Catalysed by ribose-phosphate pyrophosphokinase: prsA (Rv1017c).
L-Serine <=> O-Acetyl-L-serine. L-Serine + Acetyl-CoA <=> O-Acetyl-L-serine + CoA (R00586, EC 2.3.1.30). Catalysed by serine O-acetyltransferase: cysE (Rv2335).
Hydrogen sulfide + O-Acetyl-L-serine <=> Acetate + L-Cysteine. O-Acetyl-L-serine + Hydrogen sulfide <=> L-Cysteine + Acetate (R00897, EC 2.5.1.47). Catalysed by cysteine synthase: cysK1 (Rv2334), Rv3684.

The pathway described above: Microbial metabolism in diverse environments - Mycobacterium tuberculosis H37Rv
KEGG pathway mtu01120
Class: Pathway map
